Microbial metabolism in diverse environments - Streptomyces malaysiensis subsp. malaysiensis CGMCC0516 (part 2 of 3)
KEGG pathway sauo01120
Organism: Streptomyces malaysiensis subsp. malaysiensis CGMCC0516 (Prokaryotes > Bacteria > Actinomycetota > Streptomyces)
The steps and any description are KEGG's general ones. This genome's genes are matched to them by orthology.
Only part of this genome's gene assignments is listed here.

[Further reactions]
- Oxalosuccinate <=> 2-Oxoglutarate. Oxalosuccinate <=> 2-Oxoglutarate + CO2 (R00268, EC 1.1.1.42). Catalysed by isocitrate dehydrogenase: BV401_36005.
- 2-Oxoglutarate <=> L-Glutamate. L-Glutamate + NADP+ + H2O <=> 2-Oxoglutarate + Ammonia + NADPH + H+ (R00248, EC 1.4.1.13, 1.4.1.4). Catalysed by glutamate dehydrogenase (NADP+): BV401_02395, BV401_22115; glutamate synthase (NADPH) large chain: BV401_13270; glutamate synthase (NADPH) small chain: gltD (BV401_13265), gltD (BV401_40570).
- L-Lysine <=> D-Lysine (R00460, EC 5.1.1.10). Catalysed by amino-acid racemase: BV401_00305.
- Glycine <=> L-Serine. 5,10-Methylenetetrahydrofolate + Glycine + H2O <=> Tetrahydrofolate + L-Serine (R00945, EC 2.1.2.1). Catalysed by glycine hydroxymethyltransferase: BV401_03715, glyA (BV401_20065), BV401_30375, BV401_31065.
- Hydroxypyruvate <=> D-Glycerate. D-Glycerate + NAD+ <=> Hydroxypyruvate + NADH + H+ (R01388, EC 1.1.1.26). Catalysed by glyoxylate reductase: BV401_03070.
- D-Glycerate <=> 2-Phospho-D-glycerate. D-Glycerate + ATP <=> 2-Phospho-D-glycerate + ADP (R08572, EC 2.7.1.165). Catalysed by glycerate 2-kinase: BV401_01330, BV401_02715, BV401_34265.
- 2-Phospho-D-glycerate <=> Phosphoenolpyruvate. 2-Phospho-D-glycerate <=> Phosphoenolpyruvate + H2O (R00658, EC 4.2.1.11). Catalysed by enolase 1/2/3: BV401_19525.
- Acetate <=> Acetyl-CoA. ATP + Acetate + CoA <=> AMP + Diphosphate + Acetyl-CoA (R00235, EC 6.2.1.1). Catalysed by acetyl-CoA synthetase: BV401_21845, BV401_33900, BV401_40030.
- 10-Formyltetrahydrofolate <=> 5,10-Methenyltetrahydrofolate. 5,10-Methenyltetrahydrofolate + H2O <=> 10-Formyltetrahydrofolate + H+ (R01655, EC 3.5.4.9). Catalysed by methylenetetrahydrofolate dehydrogenase (NADP+) / methenyltetrahydrofolate cyclohydrolase: BV401_03140, BV401_20160.
- 5,10-Methenyltetrahydrofolate <=> 5,10-Methylenetetrahydrofolate. 5,10-Methylenetetrahydrofolate + NADP+ <=> 5,10-Methenyltetrahydrofolate + NADPH (R01220, EC 1.5.1.5). Catalysed by methylenetetrahydrofolate dehydrogenase (NADP+) / methenyltetrahydrofolate cyclohydrolase: BV401_03140, BV401_20160.
- 5,10-Methylenetetrahydrofolate <=> 5-Methyltetrahydrofolate. 5-Methyltetrahydrofolate + NAD+ <=> 5,10-Methylenetetrahydrofolate + NADH + H+ (R07168, EC 1.5.1.54). Catalysed by methylenetetrahydrofolate reductase (NADH): BV401_03145, BV401_13655.
- (2R)-3-Sulfolactate <=> 3-Sulfopyruvate. (2R)-3-Sulfolactate + NAD+ <=> 3-Sulfopyruvate + NADH + H+ (R07136, EC 1.1.1.37). Catalysed by malate dehydrogenase: BV401_20145.
- D-Galactonate <=> 2-Dehydro-3-deoxy-D-galactonate. D-Galactonate <=> 2-Dehydro-3-deoxy-D-galactonate + H2O (R03033, EC 4.2.1.6). Catalysed by galactonate dehydratase: BV401_15345, BV401_33180.
- Ascorbate <=> L-Ascorbate 6-phosphate. Protein N(pi)-phospho-L-histidine + Ascorbate <=> Protein histidine + L-Ascorbate 6-phosphate (R07671, EC 2.7.1.194). Catalysed by ascorbate PTS system EIIA or EIIAB component: BV401_04790; ascorbate PTS system EIIC component: BV401_04785.
- 3-Oxopropanoate <=> Acetyl-CoA. 3-Oxopropanoate + CoA + NAD+ <=> Acetyl-CoA + CO2 + NADH + H+ (R00705, EC 1.2.1.18, 1.2.1.27). Catalysed by malonate-semialdehyde dehydrogenase (acetylating) / methylmalonate-semialdehyde dehydrogenase: BV401_17355.
- 3-Oxopropanoate <=> Acetyl-CoA. 3-Oxopropanoate + CoA + NADP+ <=> Acetyl-CoA + CO2 + NADPH + H+ (R00706, EC 1.2.1.18). Catalysed by malonate-semialdehyde dehydrogenase (acetylating) / methylmalonate-semialdehyde dehydrogenase: BV401_17355.
- D-Fructose 6-phosphate <=> D-Fructose 1,6-bisphosphate. ATP + D-Fructose 6-phosphate <=> ADP + D-Fructose 1,6-bisphosphate (R00756, EC 2.7.1.11). Catalysed by ATP-dependent phosphofructokinase / diphosphate-dependent phosphofructokinase: BV401_13740, BV401_22225, BV401_30670, BV401_38095.
- 2-Oxo-2,3-dihydrofuran-5-acetate <=> 3-Oxoadipate. 2-Oxo-2,3-dihydrofuran-5-acetate + H2O <=> 3-Oxoadipate (R02991, EC 3.1.1.24). Catalysed by 3-oxoadipate enol-lactonase: BV401_01770; 3-oxoadipate enol-lactonase / 4-carboxymuconolactone decarboxylase: BV401_34065.
- 4,5-Dihydroxyphthalate <=> 3,4-Dihydroxybenzoate. 4,5-Dihydroxyphthalate <=> 3,4-Dihydroxybenzoate + CO2 (R01635, EC 4.1.1.55). Catalysed by 4,5-dihydroxyphthalate decarboxylase: BV401_21100.
- Thiosulfate <=> Tetrathionate. 2 Thiosulfate + Decylubiquinone <=> Tetrathionate + Decylubiquinol (R07177, EC 1.8.5.2). Catalysed by thiosulfate dehydrogenase (quinone) large subunit: BV401_20315, BV401_26630.
- Acetaldehyde <=> Acetate. Acetaldehyde + NAD+ + H2O <=> Acetate + NADH + H+ (R00710, EC 1.2.1.3). Catalysed by aldehyde dehydrogenase (NAD+): BV401_14780, BV401_21455.
- Acetate <=> Acetyl-CoA. ATP + Acetate + CoA <=> ADP + Acetyl-CoA + Orthophosphate (R00229, EC 6.2.1.13). Catalysed by acetate---CoA ligase (ADP-forming): BV401_03630, BV401_26620.
- Acetaldehyde <=> Acetate. Acetaldehyde + NADP+ + H2O <=> Acetate + NADPH + H+ (R00711, EC 1.2.1.-). Catalysed by aldehyde dehydrogenase: BV401_36890.
- Glycolate <=> Glyoxylate. Glycolate + Oxygen <=> Glyoxylate + Hydrogen peroxide (R00475, EC 1.1.3.15). Catalysed by glycolate dehydrogenase FAD-linked subunit: BV401_03045, BV401_10750, BV401_18615.
- Glycolate <=> Glyoxylate. Glycolate + Acceptor <=> Glyoxylate + Reduced acceptor (R00476, EC 1.1.99.14). Catalysed by glycolate dehydrogenase FAD-linked subunit: BV401_03045, BV401_10750, BV401_18615.
- Glycolate <=> Glyoxylate. Glycolate + NAD+ <=> Glyoxylate + NADH + H+ (R00717, EC 1.1.1.26). Catalysed by glyoxylate reductase: BV401_03070.
- Fumarate + Acetoacetate <=> 4-Fumarylacetoacetate. Acetoacetate + Fumarate <=> 4-Fumarylacetoacetate + H2O (R01364, EC 3.7.1.2). Catalysed by fumarylacetoacetase: BV401_25725.
- (S)-Malate <=> Glyoxylate. (S)-Malate + CoA <=> Acetyl-CoA + H2O + Glyoxylate (R00472, EC 2.3.3.9). Catalysed by malate synthase: BV401_01305, BV401_33945.
- Pyruvate <=> Phosphoenolpyruvate. ATP + Pyruvate <=> ADP + Phosphoenolpyruvate (R00200, EC 2.7.1.40). Catalysed by pyruvate kinase: BV401_13180, BV401_30655.
- Phosphoenolpyruvate <=> Enolpyruvoyl-2-diphospho-5'-guanosine. Phosphoenolpyruvate + GTP <=> Enolpyruvoyl-2-diphospho-5'-guanosine + Diphosphate (R12646, EC 2.7.7.105). Catalysed by 2-phospho-L-lactate/phosphoenolpyruvate guanylyltransferase: BV401_31485, BV401_35040.
- Enolpyruvoyl-2-diphospho-5'-guanosine + 7,8-Didemethyl-8-hydroxy-5-deazariboflavin <=> Dehydro coenzyme F420-0. Enolpyruvoyl-2-diphospho-5'-guanosine + 7,8-Didemethyl-8-hydroxy-5-deazariboflavin <=> GMP + Dehydro coenzyme F420-0 (R12648, EC 2.7.8.28). Catalysed by LPPG:FO 2-phospho-L-lactate transferase: BV401_19195.
- Dehydro coenzyme F420-0 <=> Coenzyme F420-0. Coenzyme F420-0 + FMN <=> Dehydro coenzyme F420-0 + Reduced FMN (R12720, EC 1.3.8.17). Catalysed by dehydro coenzyme F420 reductase / coenzyme F420-0:L-glutamate ligase / coenzyme F420-1:gamma-L-glutamate ligase: BV401_19200.
- Pyruvate <=> Acetyl-CoA. Pyruvate + CoA + NAD+ <=> Acetyl-CoA + CO2 + NADH + H+ (R00209, EC 1.2.1.104). Catalysed by pyruvate dehydrogenase E1 component: BV401_09070, BV401_14000, BV401_15215; dihydrolipoyl dehydrogenase: BV401_13985, BV401_40555; pyruvate dehydrogenase E2 component (dihydrolipoyllysine-residue acetyltransferase): BV401_13990.
- Pyruvate + Succinate semialdehyde <=> 2,4-Dihydroxyhept-2-enedioate. Succinate semialdehyde + Pyruvate <=> 2,4-Dihydroxyhept-2-enedioate (R01647, EC 4.1.2.52). Catalysed by 4-hydroxy-2-oxoheptanedioate aldolase: BV401_03500.
- Succinate semialdehyde <=> Succinate. Succinate semialdehyde + NAD+ + H2O <=> Succinate + NADH + H+ (R00713, EC 1.2.1.16). Catalysed by succinate-semialdehyde dehydrogenase / glutarate-semialdehyde dehydrogenase: gabD2, BV401_35075, BV401_35120, BV401_40505.
- Succinate semialdehyde <=> Succinate. Succinate semialdehyde + NADP+ + H2O <=> Succinate + NADPH + H+ (R00714, EC 1.2.1.16, 1.2.1.79). Catalysed by succinate-semialdehyde dehydrogenase / glutarate-semialdehyde dehydrogenase: gabD2, BV401_35075, BV401_35120, BV401_40505.
- (S)-3-Hydroxybutanoyl-CoA <=> Acetoacetyl-CoA. (S)-3-Hydroxybutanoyl-CoA + NADP+ <=> Acetoacetyl-CoA + NADPH + H+ (R01976, EC 1.1.1.157). Catalysed by 3-hydroxybutyryl-CoA dehydrogenase: BV401_23330, BV401_30470, BV401_34310, BV401_35965, BV401_39175.
- Oxaloacetate <=> Phosphoenolpyruvate. GTP + Oxaloacetate <=> GDP + Phosphoenolpyruvate + CO2 (R00431, EC 4.1.1.32). Catalysed by phosphoenolpyruvate carboxykinase (GTP): BV401_27980.
- Oxaloacetate <=> Phosphoenolpyruvate. ITP + Oxaloacetate <=> IDP + Phosphoenolpyruvate + CO2 (R00726, EC 4.1.1.32). Catalysed by phosphoenolpyruvate carboxykinase (GTP): BV401_27980.
- Adipate semialdehyde <=> Adipate. Adipate semialdehyde + NADP+ + H2O <=> Adipate + NADPH + H+ (R05099, EC 1.2.1.4). Catalysed by NADP-dependent aldehyde dehydrogenase: BV401_12610.
- L-Glutamate <=> L-Glutamine. 2 L-Glutamate + NADP+ <=> L-Glutamine + 2-Oxoglutarate + NADPH + H+ (R00114, EC 1.4.1.13). Catalysed by glutamate synthase (NADPH) large chain: BV401_13270; glutamate synthase (NADPH) small chain: gltD.
- L-Glutamate <=> 2-Oxoglutarate. L-Glutamate + NAD+ + H2O <=> 2-Oxoglutarate + Ammonia + NADH + H+ (R00243, EC 1.4.1.2). Catalysed by glutamate dehydrogenase: BV401_19025.
- 2-Oxoglutarate <=> Succinyl-CoA. 2-Oxoglutarate + CoA + NAD+ <=> Succinyl-CoA + CO2 + NADH + H+ (R08549, EC 1.2.1.105). Catalysed by dihydrolipoyl dehydrogenase: BV401_13985, BV401_40555; 2-oxoglutarate dehydrogenase E2 component (dihydrolipoamide succinyltransferase): BV401_04110; multifunctional 2-oxoglutarate metabolism enzyme: kgd (BV401_30070).
- L-Glutamate <=> 4-Aminobutanoate. L-Glutamate <=> 4-Aminobutanoate + CO2 (R00261, EC 4.1.1.15). Catalysed by glutamate decarboxylase: BV401_21425.
- 4-Aminobutanoate <=> Succinate semialdehyde. 4-Aminobutanoate + 2-Oxoglutarate <=> Succinate semialdehyde + L-Glutamate (R01648, EC 2.6.1.19). Catalysed by 4-aminobutyrate aminotransferase: BV401_34170, BV401_40500; 4-aminobutyrate aminotransferase / (S)-3-amino-2-methylpropionate transaminase / 5-aminovalerate transaminase: BV401_31910.
- L-Glutamate <=> L-Glutamyl-tRNA(Glu). tRNA(Glu) + L-Glutamate + ATP <=> L-Glutamyl-tRNA(Glu) + Diphosphate + AMP (R05578, EC 6.1.1.17). Catalysed by glutamyl-tRNA synthetase: BV401_31420.
- L-Glutamyl-tRNA(Glu) <=> (S)-4-Amino-5-oxopentanoate. L-Glutamyl-tRNA(Glu) + NADPH + H+ <=> (S)-4-Amino-5-oxopentanoate + tRNA(Glu) + NADP+ (R04109, EC 1.2.1.70). Catalysed by glutamyl-tRNA reductase: BV401_25365.
- (S)-4-Amino-5-oxopentanoate <=> 5-Aminolevulinate. 5-Aminolevulinate <=> (S)-4-Amino-5-oxopentanoate (R02272, EC 5.4.3.8). Catalysed by glutamate-1-semialdehyde 2,1-aminomutase: BV401_02045, BV401_25485.
- 5-Aminolevulinate <=> Porphobilinogen. 2 5-Aminolevulinate <=> Porphobilinogen + 2 H2O (R00036, EC 4.2.1.24). Catalysed by porphobilinogen synthase: BV401_25380.
- Porphobilinogen <=> Hydroxymethylbilane. 4 Porphobilinogen + H2O <=> Hydroxymethylbilane + 4 Ammonia (R00084, EC 2.5.1.61). Catalysed by hydroxymethylbilane synthase: BV401_25370, BV401_34205.
- Hydroxymethylbilane <=> Uroporphyrinogen III. Hydroxymethylbilane <=> Uroporphyrinogen III + H2O (R03165, EC 4.2.1.75). Catalysed by uroporphyrinogen-III synthase: BV401_18815; uroporphyrinogen III methyltransferase / synthase: BV401_25375.
- Uroporphyrinogen III <=> Precorrin 2. 2 S-Adenosyl-L-methionine + Uroporphyrinogen III <=> 2 S-Adenosyl-L-homocysteine + Precorrin 2 (R03194, EC 2.1.1.107). Catalysed by uroporphyrin-III C-methyltransferase / precorrin-2 dehydrogenase / sirohydrochlorin ferrochelatase: BV401_36170; uroporphyrinogen III methyltransferase / synthase: BV401_25375.
- Precorrin 2 <=> Sirohydrochlorin. Precorrin 2 + NAD+ <=> Sirohydrochlorin + NADH + H+ (R03947, EC 1.3.1.76). Catalysed by uroporphyrin-III C-methyltransferase / precorrin-2 dehydrogenase / sirohydrochlorin ferrochelatase: BV401_36170.
- 3-Phospho-D-glycerate <=> 3-Phosphonooxypyruvate. 3-Phospho-D-glycerate + NAD+ <=> 3-Phosphonooxypyruvate + NADH + H+ (R01513, EC 1.1.1.95). Catalysed by D-3-phosphoglycerate dehydrogenase / 2-oxoglutarate reductase: BV401_09115, BV401_31280.
- D-Fructose 6-phosphate <=> D-Erythrose 4-phosphate. D-Fructose 6-phosphate + Orthophosphate <=> Acetyl phosphate + D-Erythrose 4-phosphate + H2O (R00761, EC 4.1.2.22). Catalysed by xylulose-5-phosphate/fructose-6-phosphate phosphoketolase: BV401_38485.
- D-Fructose 6-phosphate <=> D-Fructose 1,6-bisphosphate. Diphosphate + D-Fructose 6-phosphate <=> Orthophosphate + D-Fructose 1,6-bisphosphate (R00764, EC 2.7.1.90). Catalysed by ATP-dependent phosphofructokinase / diphosphate-dependent phosphofructokinase: BV401_13740, BV401_22225, BV401_30670, BV401_38095.
- D-Ribose 5-phosphate <=> 5-Phospho-alpha-D-ribose 1-diphosphate. ATP + D-Ribose 5-phosphate <=> AMP + 5-Phospho-alpha-D-ribose 1-diphosphate (R01049, EC 2.7.6.1). Catalysed by ribose-phosphate pyrophosphokinase: BV401_27605.
- Hydrogen sulfide + O-Acetyl-L-serine <=> Acetate + L-Cysteine. O-Acetyl-L-serine + Hydrogen sulfide <=> L-Cysteine + Acetate (R00897, EC 2.5.1.47). Catalysed by cysteine synthase: BV401_07685.
- L-Serine <=> 5,10-Methylenetetrahydromethanopterin. L-Serine + 5,6,7,8-Tetrahydromethanopterin <=> 5,10-Methylenetetrahydromethanopterin + Glycine + H2O (R09099, EC 2.1.2.1). Catalysed by glycine hydroxymethyltransferase: BV401_03715, glyA, BV401_30375, BV401_31065.
- 2-Phospho-D-glycerate <=> 3-Phospho-D-glycerate (R01518, EC 5.4.2.11). Catalysed by 2,3-bisphosphoglycerate-dependent phosphoglycerate mutase: BV401_21035.
- alpha-D-Glucose 6-phosphate <=> beta-D-Fructose 6-phosphate (R02740, EC 5.3.1.9). Catalysed by glucose-6-phosphate isomerase: BV401_12890.
- Homogentisate <=> 4-Maleylacetoacetate. Homogentisate + Oxygen <=> 4-Maleylacetoacetate (R02519, EC 1.13.11.5). Catalysed by homogentisate 1,2-dioxygenase: BV401_11640.
- Maleylpyruvate <=> 3-Fumarylpyruvate (R03868, EC 5.2.1.4). Catalysed by maleylpyruvate isomerase: BV401_12970.
- 4-Hydroxybenzoate <=> Phenol. 4-Hydroxybenzoate <=> Phenol + CO2 (R01238, EC 4.1.1.61). Catalysed by flavin prenyltransferase: BV401_25535.
- 3,4-Dihydroxybenzoate <=> 3-Carboxy-cis,cis-muconate. 3,4-Dihydroxybenzoate + Oxygen <=> 3-Carboxy-cis,cis-muconate (R01631, EC 1.13.11.3). Catalysed by protocatechuate 3,4-dioxygenase, alpha subunit: BV401_15940; protocatechuate 3,4-dioxygenase, beta subunit: BV401_15935.
- 3,4-Dihydroxybenzoate <=> 4-Carboxy-2-hydroxymuconate semialdehyde. 3,4-Dihydroxybenzoate + Oxygen <=> 4-Carboxy-2-hydroxymuconate semialdehyde (R01632, EC 1.13.11.8). Catalysed by protocatechuate 4,5-dioxygenase, alpha chain: BV401_03170; protocatechuate 4,5-dioxygenase, beta chain: BV401_03165.
- Formate <=> CO2. Formate + NAD+ <=> H+ + CO2 + NADH (R00519, EC 1.17.1.9). Catalysed by formate dehydrogenase: BV401_08655; formate dehydrogenase major subunit: BV401_40410.
- 4-Hydroxybenzoate <=> 3,4-Dihydroxybenzoate. 4-Hydroxybenzoate + Oxygen + NADPH + H+ <=> 3,4-Dihydroxybenzoate + NADP+ + H2O (R01298, EC 1.14.13.2). Catalysed by p-hydroxybenzoate 3-monooxygenase: BV401_11570, BV401_33385.
- Formaldehyde <=> Formate. Formaldehyde + NAD+ + H2O <=> Formate + NADH + H+ (R00604, EC 1.2.1.46). Catalysed by glutathione-independent formaldehyde dehydrogenase: BV401_10705, BV401_38505.
- S-(Hydroxymethyl)glutathione <=> S-Formylglutathione. S-(Hydroxymethyl)glutathione + NAD+ <=> S-Formylglutathione + NADH + H+ (R06983, EC 1.1.1.284). Catalysed by S-(hydroxymethyl)glutathione dehydrogenase / alcohol dehydrogenase: BV401_14705.
- D-Gluconic acid <=> 6-Phospho-D-gluconate. ATP + D-Gluconic acid <=> ADP + 6-Phospho-D-gluconate (R01737, EC 2.7.1.12). Catalysed by gluconokinase: BV401_19910.
- L-Aspartate 4-semialdehyde <=> (2S,4S)-4-Hydroxy-2,3,4,5-tetrahydrodipicolinate. L-Aspartate 4-semialdehyde + Pyruvate <=> (2S,4S)-4-Hydroxy-2,3,4,5-tetrahydrodipicolinate + H2O (R10147, EC 4.3.3.7). Catalysed by 4-hydroxy-tetrahydrodipicolinate synthase: BV401_00860, BV401_03025, BV401_12685, BV401_32195, BV401_35525.
- L-2,4-Diaminobutanoate <=> 1,3-Diaminopropane. L-2,4-Diaminobutanoate <=> 1,3-Diaminopropane + CO2 (R07650, EC 4.1.1.86). Catalysed by L-2,4-diaminobutyrate decarboxylase: BV401_13205, BV401_27145.
- Ectoine <=> 5-Hydroxyectoine. Ectoine + 2-Oxoglutarate + Oxygen <=> 5-Hydroxyectoine + Succinate + CO2 (R08050, EC 1.14.11.55). Catalysed by ectoine hydroxylase: BV401_12600.
- 3-Hydroxypimeloyl-CoA <=> 3-Oxopimeloyl-CoA. 3-Hydroxypimeloyl-CoA + NAD+ <=> 3-Oxopimeloyl-CoA + NADH + H+ (R05305, EC 1.1.1.35). Catalysed by 3-hydroxyacyl-CoA dehydrogenase / enoyl-CoA hydratase / 3-hydroxybutyryl-CoA epimerase: BV401_35545.
- 3-Oxopimeloyl-CoA <=> Glutaryl-CoA. 3-Oxopimeloyl-CoA + CoA <=> Glutaryl-CoA + Acetyl-CoA (R05586, EC 2.3.1.16). Catalysed by acetyl-CoA acyltransferase: BV401_33340.
- Xanthine <=> Urate. Xanthine + NAD+ + H2O <=> Urate + NADH + H+ (R02103, EC 1.17.1.4). Catalysed by xanthine dehydrogenase YagR molybdenum-binding subunit: BV401_04225, BV401_04650, BV401_11380, BV401_15480, BV401_40125; xanthine dehydrogenase YagS FAD-binding subunit: BV401_04220, BV401_04655, BV401_11375, BV401_15485, BV401_40130; xanthine dehydrogenase YagT iron-sulfur-binding subunit: BV401_04215, BV401_04660, BV401_11370, BV401_15490, BV401_40135.
- Urate <=> 5-Hydroxyisourate. Urate + Oxygen + H2O <=> 5-Hydroxyisourate + Hydrogen peroxide (R02106, EC 1.7.3.3). Catalysed by urate oxidase: BV401_33935.
- 5-Hydroxy-2-oxo-4-ureido-2,5-dihydro-1H-imidazole-5-carboxylate <=> (S)-Allantoin. 5-Hydroxy-2-oxo-4-ureido-2,5-dihydro-1H-imidazole-5-carboxylate <=> (S)-Allantoin + CO2 (R06604, EC 4.1.1.97). Catalysed by 2-oxo-4-hydroxy-4-carboxy-5-ureidoimidazoline decarboxylase: BV401_19985, BV401_33930.
- (S)-Allantoin <=> Allantoate. (S)-Allantoin + H2O <=> Allantoate (R02425, EC 3.5.2.5). Catalysed by allantoinase: BV401_01280.
- Allantoate <=> (S)-Ureidoglycolate + Urea. Allantoate + H2O <=> (S)-Ureidoglycolate + Urea (R02422, EC 3.5.3.4). Catalysed by allantoicase: BV401_01275, BV401_33970.
- Urea <=> HCO3- + Ammonia. Urea + 2 H2O <=> HCO3- + 2 Ammonia (R13420, EC 3.5.1.5). Catalysed by urease subunit alpha: BV401_00185, BV401_38035; urease subunit beta: BV401_38030; urease subunit gamma: BV401_38025.
- Ammonia <=> L-Glutamine. ATP + L-Glutamate + Ammonia <=> ADP + Orthophosphate + L-Glutamine (R00253, EC 6.3.1.2). Catalysed by glutamine synthetase: BV401_14070, BV401_14270, BV401_35830, BV401_38940.
- (S)-Allantoin <=> (R)(-)-Allantoin (R03925, EC 5.1.99.3). Catalysed by allantoin racemase: BV401_01285.
- Urate <=> 5-Hydroxyisourate. Urate + NADH + H+ + Oxygen <=> 5-Hydroxyisourate + NAD+ + H2O (R09514, EC 1.14.13.113). Catalysed by FAD-dependent urate hydroxylase: BV401_25735.
- 1,3,7-Trimethyluric acid <=> 3,6,8-Trimethylallantoin. 1,3,7-Trimethyluric acid + Oxygen + 2 H2O <=> 3,6,8-Trimethylallantoin + CO2 + Hydrogen peroxide (R07981, EC 1.7.3.3). Catalysed by urate oxidase: BV401_33935.
- Acrylic acid <=> Propenoyl-CoA. Acetyl-CoA + Acrylic acid <=> Acetate + Propenoyl-CoA (R05509, EC 2.8.3.12). Catalysed by glutaconate CoA-transferase, subunit A: BV401_15920; glutaconate CoA-transferase, subunit B: BV401_15925.
- Acrylic acid <=> Acrylamide. Acrylic acid + Ammonia <=> Acrylamide + H2O (R05551, EC 3.5.1.4). Catalysed by amidase: BV401_02250, BV401_09300, BV401_19940, BV401_22140, BV401_28645.
- Acrylamide <=> Acrylonitrile. Acrylamide <=> Acrylonitrile + H2O (R05379, EC 4.2.1.84). Catalysed by nitrile hydratase subunit alpha: BV401_03655; nitrile hydratase subunit beta: BV401_03660.
- Sulfite <=> Sulfate. Sulfite + Oxygen + H2O <=> Sulfate + Hydrogen peroxide (R00533, EC 1.8.3.1). Catalysed by sulfite oxidase: BV401_30215.
- O-Succinyl-L-homoserine + Hydrogen sulfide <=> L-Homocysteine + Succinate (R01288, EC 2.5.1.48). Catalysed by cystathionine gamma-synthase: BV401_00660, BV401_27905.
- Anthranilate <=> Anthraniloyl-CoA. ATP + Anthranilate + CoA <=> AMP + Diphosphate + Anthraniloyl-CoA (R00982, EC 6.2.1.32). Catalysed by 2-aminobenzoate-CoA ligase: BV401_08615.
- Anthraniloyl-CoA <=> 2-Amino-5-oxocyclohex-1-enecarbonyl-CoA. Anthraniloyl-CoA + Oxygen + 2 NADH + 2 H+ <=> 2-Amino-5-oxocyclohex-1-enecarbonyl-CoA + H2O + 2 NAD+ (R03998, EC 1.14.13.40). Catalysed by anthraniloyl-CoA monooxygenase: BV401_08620.
- Anthraniloyl-CoA <=> 2-Amino-5-oxocyclohex-1-enecarbonyl-CoA. Anthraniloyl-CoA + Oxygen + 2 NADPH + 2 H+ <=> 2-Amino-5-oxocyclohex-1-enecarbonyl-CoA + H2O + 2 NADP+ (R03999, EC 1.14.13.40). Catalysed by anthraniloyl-CoA monooxygenase: BV401_08620.
- Thiosulfate <=> Sulfite. Thiosulfate + Cyanide ion <=> Sulfite + Thiocyanate (R01931, EC 2.8.1.1). Catalysed by thiosulfate/3-mercaptopyruvate sulfurtransferase: BV401_25015, BV401_32665.
- Parapyruvate <=> Pyruvate. Parapyruvate <=> 2 Pyruvate (R00008, EC 4.1.3.17). Catalysed by 4-hydroxy-4-methyl-2-oxoglutarate aldolase: BV401_03105, BV401_05625.
- D-Glucose 1-phosphate <=> UDP-glucose. UTP + D-Glucose 1-phosphate <=> Diphosphate + UDP-glucose (R00289, EC 2.7.7.9). Catalysed by UTP--glucose-1-phosphate uridylyltransferase: BV401_27295.
- UDP-glucose <=> UDP-glucuronate. UDP-glucose + H2O + 2 NAD+ <=> UDP-glucuronate + 2 NADH + 2 H+ (R00286, EC 1.1.1.22). Catalysed by UDPglucose 6-dehydrogenase: BV401_06675, BV401_19265.
- 4-Carboxy-4-hydroxy-2-oxoadipate <=> Pyruvate + Oxaloacetate. 4-Carboxy-4-hydroxy-2-oxoadipate <=> Oxaloacetate + Pyruvate (R00350, EC 4.1.3.17). Catalysed by 4-hydroxy-4-methyl-2-oxoglutarate aldolase: BV401_03105, BV401_05625.
- O-Phospho-L-serine <=> L-Serine. O-Phospho-L-serine + H2O <=> L-Serine + Orthophosphate (R00582, EC 3.1.3.3). Catalysed by phosphoserine phosphatase: BV401_12260, BV401_22890.
- Ethanol <=> Acetaldehyde. Ethanol + NADP+ <=> Acetaldehyde + NADPH + H+ (R00746, EC 1.1.1.2). Catalysed by alcohol/geraniol dehydrogenase (NADP+): BV401_20880; alcohol dehydrogenase (NADP+): BV401_09800, BV401_18610.
- Ethanol <=> Acetaldehyde. Ethanol + NAD+ <=> Acetaldehyde + NADH + H+ (R00754, EC 1.1.1.1). Catalysed by S-(hydroxymethyl)glutathione dehydrogenase / alcohol dehydrogenase: BV401_14705; alcohol dehydrogenase, propanol-preferring: BV401_03000, BV401_09085, BV401_17005.
- D-Fructose 1-phosphate <=> Glycerone phosphate. D-Fructose 1-phosphate <=> Glycerone phosphate + D-Glyceraldehyde (R02568, EC 4.1.2.13). Catalysed by fructose-bisphosphate aldolase, class II: BV401_24265, BV401_39510.
- alpha-D-Glucose <=> beta-D-Glucose (R01602, EC 5.1.3.3). Catalysed by aldose 1-epimerase: BV401_15375, BV401_24255.
- beta-D-Glucose <=> D-Glucono-1,5-lactone. beta-D-Glucose + NAD+ <=> D-Glucono-1,5-lactone + NADH + H+ (R01520, EC 1.1.1.47). Catalysed by glucose 1-dehydrogenase: BV401_33190, BV401_39630.
- beta-D-Glucose <=> D-Glucono-1,5-lactone. beta-D-Glucose + NADP+ <=> D-Glucono-1,5-lactone + NADPH + H+ (R01521, EC 1.1.1.47). Catalysed by glucose 1-dehydrogenase: BV401_33190, BV401_39630.
- beta-D-Glucose <=> beta-D-Glucose 6-phosphate. ATP + beta-D-Glucose <=> ADP + beta-D-Glucose 6-phosphate (R01600, EC 2.7.1.2). Catalysed by glucokinase: BV401_07795, BV401_13775, BV401_20830, BV401_28985, BV401_34055.
- beta-D-Glucose <=> beta-D-Glucose 6-phosphate. Polyphosphate + beta-D-Glucose <=> Polyphosphate + beta-D-Glucose 6-phosphate (R02187, EC 2.7.1.63). Catalysed by polyphosphate glucokinase: BV401_28365.
- alpha-D-Glucose <=> alpha-D-Glucose 6-phosphate. ATP + alpha-D-Glucose <=> ADP + alpha-D-Glucose 6-phosphate (R01786, EC 2.7.1.2). Catalysed by glucokinase: BV401_07795, BV401_13775, BV401_20830, BV401_28985, BV401_34055.
- alpha-D-Glucose <=> alpha-D-Glucose 6-phosphate. Polyphosphate + alpha-D-Glucose <=> Polyphosphate + alpha-D-Glucose 6-phosphate (R02189, EC 2.7.1.63). Catalysed by polyphosphate glucokinase: BV401_28365.
- Butanal <=> Butanoyl-CoA. Butanal + CoA + NAD+ <=> Butanoyl-CoA + NADH + H+ (R01172, EC 1.2.1.10). Catalysed by acetaldehyde dehydrogenase: BV401_37145.
- Butanoyl-CoA <=> Crotonoyl-CoA. Butanoyl-CoA + NADP+ <=> Crotonoyl-CoA + NADPH + H+ (R09738, EC 1.3.1.86). Catalysed by crotonyl-CoA reductase: BV401_10555, BV401_10670, BV401_34300, BV401_39275.
